A KEGG organism pathway
Organism: Carbonicoccus niuqiaonis (Prokaryotes > Bacteria > Actinomycetota > Carbonicoccus)
Derived from the reference map by orthology, which does not show that the pathway is active here.
Only part of this genome's gene assignments is listed here.

## Reactions
  Sulfate => Adenylyl sulfate. ATP + Sulfate <=> Diphosphate + Adenylyl sulfate (R00529, EC 2.7.7.4). Catalysed by sulfate adenylyltransferase subunit 2: cysD (ACQBAU_06155).

The pathway described above: Sulfur cycle - Carbonicoccus niuqiaonis
KEGG pathway cnu01320
Class: Pathway map
